MetaCyc:selenate reduction in an organism or community that the file does not name
Subsystem of Model Exported from COBRA Toolbox (emilpaulitz/PCM), a genome-scale metabolic model of an organism or community that the file does not name. It holds 4 reactions and 4 genes.

1. ATP:selenate adenylyltransferase, EC 2.7.7.4
   Adenosine 5-triphosphate + H+, proton + Selenate + 0.413873 prot_Q43870 => Diphosphate, Pyrophosphate + Adenylyl selenate  (chloroplast)
   Genes: At1g19920
   Note: Imported from aragem model, gpr from Uniprot

2. ATP:selenate adenylyltransferase, EC 2.7.7.4
   Adenosine 5-triphosphate + H+, proton + Selenate + 0.39706 prot_Q9LIK9 => Diphosphate, Pyrophosphate + Adenylyl selenate  (chloroplast)
   Genes: At3g22890
   Note: Imported from aragem model, gpr from Uniprot

3. ATP:selenate adenylyltransferase, EC 2.7.7.4
   Adenosine 5-triphosphate + H+, proton + Selenate + 0.401466 prot_O23324 => Diphosphate, Pyrophosphate + Adenylyl selenate  (chloroplast)
   Genes: At4g14680
   Note: Imported from aragem model, gpr from Uniprot

4. ATP:selenate adenylyltransferase, EC 2.7.7.4
   Adenosine 5-triphosphate + H+, proton + Selenate + 0.402207 prot_Q9S7D8 => Diphosphate, Pyrophosphate + Adenylyl selenate  (chloroplast)
   Genes: At5g43780
   Note: Imported from aragem model, gpr from Uniprot